167 (SBRG/bigg_models): Cofactor and Prosthetic Group Biosynthesis (part 2 of 2)
Organism: an organism or community that the file does not name
228 reactions and 180 genes.

109. Coproporphyrinogen oxidase (O2 required) (CPPPGO), EC 1.3.3.3
   O2 + Coproporphyrinogen III + 2 H+ → 2 H2O + 2 CO2 + Protoporphyrinogen IX  (cytosol)
   Genes: UMNK88_3039

110. Protoporphyrinogen oxidase (aerobic) (PPPGO), EC 1.3.3.4
   Protoporphyrinogen IX + 1.5 O2 → 3 H2O + Protoporphyrin  (cytosol)
   Genes: UMNK88_4678

111. Protoporphyrinogen oxidase (anaerobic) (PPPGO3), EC 1.3.3.4
   3 Fumarate + Protoporphyrinogen IX → 3 Succinate + Protoporphyrin  (cytosol)
   Genes: UMNK88_4678

112. Oxygen Independent coproporphyrinogen-III oxidase (CPPPGO2), EC 1.3.98.3, 1.3.99.22
   Coproporphyrinogen III + 2 S-Adenosyl-L-methionine → 2 CO2 + 2 L-Methionine + 2 5'-Deoxyadenosine + Protoporphyrinogen IX  (cytosol)
   Genes: UMNK88_4699

113. O-Phospho-4-hydroxy-L-threonine:2-oxoglutarate aminotransferase (OHPBAT), EC 2.6.1.52
   L-Glutamate + 2-Oxo-3-hydroxy-4-phosphobutanoate ⇌ 2-Oxoglutarate + O-Phospho-4-hydroxy-L-threonine  (cytosol)
   Genes: UMNK88_1059

114. 2-succinyl-5-enolpyruvyl-6-hydroxy-3-cyclohexene-1-carboxylate synthase (SEPHCHCS), EC 2.2.1.9
   H+ + 2-Oxoglutarate + Isochorismate → 2-succinyl-5-enolpyruvyl-6-hydroxy-3-cyclohexene-1-carboxylate + CO2  (cytosol)
   Genes: UMNK88_2817

115. 2-succinyl-6-hydroxy-2,4-cyclohexadiene 1-carboxylate synthase (SHCHCS3), EC 4.2.99.20
   2-succinyl-5-enolpyruvyl-6-hydroxy-3-cyclohexene-1-carboxylate → Pyruvate + 2-Succinyl-6-hydroxy-2,4-cyclohexadiene-1-carboxylate  (cytosol)
   Genes: UMNK88_2816

116. O-succinylbenzoate-CoA synthase (SUCBZS), EC 4.2.1.113
   2-Succinyl-6-hydroxy-2,4-cyclohexadiene-1-carboxylate → H2O + o-Succinylbenzoate  (cytosol)
   Genes: UMNK88_2814

117. O-succinylbenzoate-CoA ligase (SUCBZL), EC 6.2.1.26
   CoA + ATP + o-Succinylbenzoate → O-Succinylbenzoyl-CoA + AMP + Diphosphate  (cytosol)
   Genes: UMNK88_2813

118. 1,4-dihydroxy-2-napthoyl-CoA synthase (DHNCOAS)
   O-Succinylbenzoyl-CoA + H+ → H2O + 1,4-dihydroxy-2-napthoyl-CoA  (cytosol)
   Genes: UMNK88_2815

119. 1,4-dihydroxy-2-napthoyl-CoA thioesterase (DHNCOAT)
   H2O + 1,4-dihydroxy-2-napthoyl-CoA → CoA + H+ + 1,4-Dihydroxy-2-naphthoate  (cytosol)
   Genes: UMNK88_774

120. Naphthoate synthase (NPHS), EC 4.1.3.36
   O-Succinylbenzoyl-CoA → CoA + 1,4-Dihydroxy-2-naphthoate  (cytosol)
   Genes: UMNK88_2815

121. 4-Hydroxy-L-threonine synthase (4HTHRS), EC 4.2.3, 4.2.3.1
   O-Phospho-4-hydroxy-L-threonine + H2O → Phosphate + 4-Hydroxy-L-threonine  (cytosol)
   Genes: UMNK88_3

122. 4-Hydroxy-L-threonine kinase (4HTHRK), EC 2.7.1
   ATP + 4-Hydroxy-L-threonine → ADP + H+ + O-Phospho-4-hydroxy-L-threonine  (cytosol)
   Genes: UMNK88_2

123. 4-amino-2-methyl-5-phosphomethylpyrimidine synthetase (AMPMS2)
   H2O + 5-amino-1-(5-phospho-D-ribosyl)imidazole + NAD+ → NADH + 4-Amino-2-methyl-5-phosphomethylpyrimidine + 3 H+ + 2 Formate  (cytosol)
   Genes: UMNK88_4835

124. Phosphomethylpyrimidine kinase (PMPK), EC 2.7.4.7
   ATP + 4-Amino-2-methyl-5-phosphomethylpyrimidine → 2-Methyl-4-amino-5-hydroxymethylpyrimidine diphosphate + ADP  (cytosol)
   Genes: UMNK88_2646

125. 2-Methyl-4-amino-5-hydroxymethylpyrimidine diphosphatase (2MAHMP)
   H2O + 2-Methyl-4-amino-5-hydroxymethylpyrimidine diphosphate → Phosphate + 4-Amino-2-methyl-5-phosphomethylpyrimidine + H+  (cytosol)
   Genes: UMNK88_498 or UMNK88_1466

126. Aspartate 1-decarboxylase (ASP1DC), EC 4.1.1.11, 4.1.1.15
   H+ + L-Aspartate → CO2 + beta-Alanine  (cytosol)
   Genes: UMNK88_130

127. Pantothenate synthase (PANTS), EC 6.3.2.1
   ATP + beta-Alanine + (R)-Pantoate → (R)-Pantothenate + H+ + Diphosphate + AMP  (cytosol)
   Genes: UMNK88_133

128. Pantothenate kinase (PNTK), EC 2.7.1.33
   (R)-Pantothenate + ATP → ADP + H+ + D-4'-Phosphopantothenate  (cytosol)
   Genes: UMNK88_4814

129. Phosphopantothenate-cysteine ligase (PPNCL2), EC 6.3.2.5
   CTP + L-Cysteine + D-4'-Phosphopantothenate → H+ + N-((R)-4-Phosphopantothenoyl)-L-cysteine + CMP + Diphosphate  (cytosol)
   Genes: UMNK88_4423

130. Phosphopantothenoylcysteine decarboxylase (PPCDC), EC 4.1.1.36
   H+ + N-((R)-4-Phosphopantothenoyl)-L-cysteine → CO2 + Pantetheine 4'-phosphate  (cytosol)
   Genes: UMNK88_4423

131. Pantetheine-phosphate adenylyltransferase (PTPATi), EC 2.7.7.3
   Pantetheine 4'-phosphate + H+ + ATP → Diphosphate + Dephospho-CoA  (cytosol)
   Genes: UMNK88_4418

132. Dephospho-CoA kinase (DPCOAK), EC 2.7.1.24
   Dephospho-CoA + ATP → CoA + ADP + H+  (cytosol)
   Genes: UMNK88_102

133. Triphosphoribosyl-dephospho-CoA synthase (TPRDCOAS), EC 2.4.2.52
   Dephospho-CoA + ATP → Adenine + 2'-(5''-triphosphoribosyl)-3'-dephospho-CoA  (cytosol)
   Genes: UMNK88_649

134. L-aspartate oxidase (ASPO3)
   L-Aspartate + Ubiquinone-8 → Iminoaspartate + H+ + Ubiquinol-8  (cytosol)
   Genes: UMNK88_3228

135. Quinolinate synthase (QULNS), EC 2.5.1.72
   Iminoaspartate + Dihydroxyacetone phosphate → 2 H2O + Phosphate + Quinolinate  (cytosol)
   Genes: UMNK88_788

136. Nicotinate-nucleotide diphosphorylase (carboxylating) (NNDPR), EC 2.4.2.19
   2 H+ + Quinolinate + 5-Phospho-alpha-D-ribose 1-diphosphate → Nicotinate D-ribonucleotide + Diphosphate + CO2  (cytosol)
   Genes: UMNK88_107

137. Nicotinate-nucleotide dimethylbenzimidazole phosphoribosyltransferase (NNDMBRT), EC 2.4.2.21
   Nicotinate D-ribonucleotide + 5,6-Dimethylbenzimidazole → Nicotinate + N1-(5-Phospho-alpha-D-ribosyl)-5,6-dimethylbenzimidazole + H+  (cytosol)
   Genes: UMNK88_2513

138. Alpha-ribazole 5-phosphate phosphatase (RZ5PP), EC 3.1.3.73
   H2O + N1-(5-Phospho-alpha-D-ribosyl)-5,6-dimethylbenzimidazole → Phosphate + N1-(alpha-D-ribosyl)-5,6-dimethylbenzimidazole  (cytosol)
   Genes: UMNK88_674

139. Adenosylcobalamin 5'-phosphate synthase (ADOCBLS), EC 2.7.8.26
   Adenosine-GDP-cobinamide + N1-(alpha-D-ribosyl)-5,6-dimethylbenzimidazole → H+ + Adenosylcobalamin + GMP  (cytosol)
   Genes: UMNK88_2514

140. Cob(I)alamin adenosyltransferase (CBLAT), EC 2.5.1.17
   H+ + Cob(I)alamin + ATP ⇌ Inorganic triphosphate + Adenosylcobalamin  (cytosol)
   Genes: UMNK88_1599

141. Cobinamide adenyltransferase (CBIAT), EC 2.5.1.17
   H+ + Cobinamide + ATP ⇌ Adenosyl cobinamide + Inorganic triphosphate  (cytosol)
   Genes: UMNK88_1599

142. Adenosyl cobinamide kinase (ADOCBIK), EC 2.7.1.156
   Adenosyl cobinamide + ATP → Adenosyl cobinamide phosphate + ADP + H+  (cytosol)
   Genes: UMNK88_2515

143. Adenosyl cobinamide phosphate guanyltransferase (ACBIPGT), EC 2.7.7.62
   Adenosyl cobinamide phosphate + GTP + H+ → Adenosine-GDP-cobinamide + Diphosphate  (cytosol)
   Genes: UMNK88_2515

144. Adenosylcobalamin phosphate synthase (ADOCBLPS)
   N1-(5-Phospho-alpha-D-ribosyl)-5,6-dimethylbenzimidazole + Adenosine-GDP-cobinamide → H+ + GMP + Adenosylcobalamin-phosphate  (cytosol)
   Genes: UMNK88_2514

145. Adenosylcobalamin phosphate phosphatase (ADOCBLPP)
   H2O [periplasm] + Adenosylcobalamin-phosphate [cytosol] → Phosphate [periplasm] + Adenosylcobalamin [cytosol]
   Genes: UMNK88_674

146. Nicotinic acid mononucleotide pyrophosphorylase (NAMNPP), EC 6.3.4.21
   ATP + H2O + Nicotinate + 5-Phospho-alpha-D-ribose 1-diphosphate → Phosphate + ADP + Nicotinate D-ribonucleotide + Diphosphate  (cytosol)
   Genes: UMNK88_1085

147. L-aspartate oxidase (ASPO4)
   L-Aspartate + Menaquinone 8 → Iminoaspartate + H+ + Menaquinol 8  (cytosol)
   Genes: UMNK88_3228

148. L-aspartate oxidase (ASPO5), EC 1.5.99
   L-Aspartate + Fumarate → Succinate + H+ + Iminoaspartate  (cytosol)
   Genes: UMNK88_3228

149. L-aspartate oxidase (ASPO6), EC 1.4.3.16
   O2 + L-Aspartate → Iminoaspartate + H+ + Hydrogen peroxide  (cytosol)
   Genes: UMNK88_3228

150. Chorismate pyruvate lyase (CHRPL), EC 4.1.3.40
   chorismate → Pyruvate + 4-Hydroxybenzoate  (cytosol)
   Genes: UMNK88_4895

151. Cyclic pyranopterin monophosphate synthase (CPMPS), EC 4.1.99.18
   GTP + H2O → Diphosphate + cyclic pyranopterin monophosphate  (cytosol)
   Genes: UMNK88_821 and UMNK88_823

152. 3,4-Dihydroxy-2-butanone-4-phosphate synthase (DB4PS), EC 4.1.99.12
   D-Ribulose 5-phosphate → H+ + Formate + 3,4-dihydroxy-2-butanone 4-phosphate  (cytosol)
   Genes: UMNK88_3794

153. Riboflavin synthase (RBFSa), EC 2.5.1.78, 2.5.1.9
   3,4-dihydroxy-2-butanone 4-phosphate + 4-(1-D-Ribitylamino)-5-aminouracil → 6,7-Dimethyl-8-(1-D-ribityl)lumazine + Phosphate + 2 H2O  (cytosol)
   Genes: UMNK88_2124

154. Riboflavin synthase (RBFSb), EC 2.5.1.9
   2 6,7-Dimethyl-8-(1-D-ribityl)lumazine → 4-(1-D-Ribitylamino)-5-aminouracil + Riboflavin  (cytosol)
   Genes: UMNK88_465

155. Flavin reductase (FLVR), EC 1.5.1.30, 1.5.1.41
   NADPH + H+ + Riboflavin → Reduced riboflavin + NADP+  (cytosol)
   Genes: UMNK88_4672 or (UMNK88_3443 and UMNK88_3444)

156. Flavin reductase (NAD) (FLVRx), EC 1.5.1.36, 1.5.1.41
   NADH + Riboflavin + H+ → NAD+ + Reduced riboflavin  (cytosol)
   Genes: UMNK88_4672

157. Riboflavin kinase (RBFK), EC 2.7.1.26
   Riboflavin + ATP → ADP + H+ + FMN  (cytosol)
   Genes: UMNK88_23

158. FMN adenylyltransferase (FMNAT), EC 2.7.7.2
   H+ + FMN + ATP → FAD + Diphosphate  (cytosol)
   Genes: UMNK88_23

159. FMN reductase (FMNRx), EC 1.5.1.-, 1.5.1.36, 1.5.1.39
   NADH + H+ + FMN → Reduced FMN + NAD+  (cytosol)
   Genes: UMNK88_1092 or UMNK88_4672

160. FMN reductase (FMNRx2), EC 1.5.1.-, 1.5.1.38, 1.5.1.39
   NADPH + H+ + FMN → Reduced FMN + NADP+  (cytosol)
   Genes: UMNK88_4672 or UMNK88_1092 or (UMNK88_3443 and UMNK88_3444)

161. 2,3-dihydroxybenzoylserine hydrolase (DHBSH)
   H2O + 2,3-dihydroxybenzoylserine → L-Serine + 2,3-Dihydroxybenzoate  (cytosol)

162. 2,3-dihydro-2,3-dihydroxybenzoate dehydrogenase (DHBD), EC 1.3.1.28
   2,3-Dihydro-2,3-dihydroxybenzoate + NAD+ ⇌ NADH + H+ + 2,3-Dihydroxybenzoate  (cytosol)
   Genes: UMNK88_629

163. 2,3-dihydroxybenzoate adenylate synthase (DHBS), EC 2.7.7.58
   H+ + 2,3-Dihydroxybenzoate + ATP → Diphosphate + (2,3-Dihydroxybenzoyl)adenylate  (cytosol)
   Genes: UMNK88_627

164. Enterochelin synthase (ENTCS)
   3 (2,3-Dihydroxybenzoyl)adenylate + 3 L-seryl-AMP → 6 AMP + Enterochelin + 9 H+  (cytosol)
   Genes: UMNK88_613

165. (L-seryl)adenylate synthase (SERASr)
   H+ + L-Serine + ATP ⇌ Diphosphate + L-seryl-AMP  (cytosol)
   Genes: UMNK88_619

166. 1-Deoxy-D-xylulose kinase (DXYLK), EC 2.7.1
   1-deoxy-D-xylulose + ATP → 1-deoxy-D-xylulose 5-phosphate + ADP + H+  (cytosol)
   Genes: UMNK88_4349

167. Erythrose 4-phosphate dehydrogenase (E4PD), EC 1.2.1.72
   H2O + D-Erythrose 4-phosphate + NAD+ ⇌ 2 H+ + 4-Phospho-D-erythronate + NADH  (cytosol)
   Genes: UMNK88_3623 or UMNK88_2244

168. Erythronate 4-phosphate (4per) dehydrogenase (PERD), EC 1.1.1.290
   NAD+ + 4-Phospho-D-erythronate ⇌ NADH + H+ + 2-Oxo-3-hydroxy-4-phosphobutanoate  (cytosol)
   Genes: UMNK88_2871

169. FAD reductase (FADRx), EC 1.5.1.36, 1.5.1.37, 1.5.1.45
   NADH + H+ + FAD → NAD+ + FADH2  (cytosol)
   Genes: UMNK88_4672

170. FAD reductase (FADRx2), EC 1.5.1.30, 1.5.1.45
   NADPH + H+ + FAD → FADH2 + NADP+  (cytosol)
   Genes: UMNK88_3443 and UMNK88_3444

171. GDP diphosphokinase (GDPDPK), EC 2.7.6.5
   GDP + ATP → AMP + H+ + Guanosine 3',5'-bis(diphosphate)  (cytosol)
   Genes: UMNK88_3467 or UMNK88_4455

172. Guanosine-3',5'-bis(diphosphate) 3'-diphosphatase (PPGPPDP), EC 3.1.7.2
   Guanosine 3',5'-bis(diphosphate) + H2O → GDP + Diphosphate  (cytosol)
   Genes: UMNK88_4455

173. Glutathione hydralase (periplasmic) (GTHRDHpp), EC 3.4.19, 3.4.19.13
   Reduced glutathione + H2O → L-Glutamate + Cys-Gly  (periplasm)
   Genes: UMNK88_4215

174. GTP cyclohydrolase I (GTPCI), EC 3.5.4.16
   GTP + H2O → Formate + H+ + 2-Amino-4-hydroxy-6-(erythro-1,2,3-trihydroxypropyl)dihydropteridine triphosphate  (cytosol)
   Genes: UMNK88_2698

175. 6-carboxy-5,6,7,8-tetrahydropterin synthase (CPH4S), EC 4.1.2.50
   H2O + 2-Amino-4-hydroxy-6-(erythro-1,2,3-trihydroxypropyl)dihydropteridine triphosphate → Inorganic triphosphate + Acetaldehyde + H+ + 6-carboxy-5,6,7,8-tetrahydropterin  (cytosol)
   Genes: UMNK88_3446

176. 7-deaza-7-carboxyguanine synthase (CDGS), EC 4.3.99.3
   H+ + 6-carboxy-5,6,7,8-tetrahydropterin → Ammonium + 7-deaza-7-carboxyguanine  (cytosol)

177. 7-cyano-7-carbaguanine synthase (CCGS), EC 6.3.4.20
   7-deaza-7-carboxyguanine + Ammonium + ATP → H2O + 7-cyano-7-carbaguanine + ADP + H+ + Phosphate  (cytosol)
   Genes: UMNK88_495

178. 7-cyano-7-deazaguanine reductase (CDGR), EC 1.7.1.13
   2 NADPH + 3 H+ + 7-cyano-7-carbaguanine → 7-aminomethyl-7-deazaguanine + 2 NADP+  (cytosol)
   Genes: UMNK88_3479

179. Dihydroneopterin triphosphate 2'-epimerase (DHPTPE), EC 5.1.99.
   2-Amino-4-hydroxy-6-(erythro-1,2,3-trihydroxypropyl)dihydropteridine triphosphate ⇌ dihydromonapterin-triphosphate  (cytosol)
   Genes: UMNK88_2854

180. Dihydroneopterin triphosphate pyrophosphatase (DNTPPA), EC 3.6.1.67
   H2O + 2-Amino-4-hydroxy-6-(erythro-1,2,3-trihydroxypropyl)dihydropteridine triphosphate → Diphosphate + H+ + Dihydroneopterin monophosphate  (cytosol)
   Genes: UMNK88_99 or UMNK88_2337

181. Dihydroneopterin monophosphate dephosphorylase (DNMPPA), EC 3.6.1, 3.6.1.-
   Dihydroneopterin monophosphate + H2O → Phosphate + Dihydroneopterin  (cytosol)

182. Dihydroneopterin aldolase reversible (DHNPA2r), EC 4.1.2.25
   Dihydroneopterin ⇌ 6-hydroxymethyl dihydropterin + Glycolaldehyde  (cytosol)
   Genes: UMNK88_3810

183. 6-hydroxymethyl-dihydropterin pyrophosphokinase (HPPK2), EC 2.7.6.3
   6-hydroxymethyl dihydropterin + ATP → 6-hydroxymethyl-dihydropterin pyrophosphate + H+ + AMP  (cytosol)
   Genes: UMNK88_146

184. Dihydroneopterin epimerase (DHNPTE)
   Dihydroneopterin ⇌ Dihydromonapterin  (cytosol)
   Genes: UMNK88_3810

185. Dihydromonapterin reductase (DHMPTR)
   NADPH + Dihydromonapterin + H+ → NADP+ + Tetrahydromonapterin  (cytosol)
   Genes: UMNK88_2066

186. GTP cyclohydrolase II (25drapp) (GTPCII2), EC 3.5.4.25
   GTP + 3 H2O → 2,5-Diamino-6-(ribosylamino)-4-(3H)-pyrimidinone 5'-phosphate + Formate + 2 H+ + Diphosphate  (cytosol)
   Genes: UMNK88_1608

187. Diaminohydroxyphosphoribosylaminopryrimidine deaminase (25drapp) (DHPPDA2), EC 3.5.4.26
   H2O + 2,5-Diamino-6-(ribosylamino)-4-(3H)-pyrimidinone 5'-phosphate + H+ → Ammonium + 5-Amino-6-(5'-phosphoribosylamino)uracil  (cytosol)
   Genes: UMNK88_464

188. 5-amino-6-(5-phosphoribosylamino)uracil reductase (APRAUR), EC 1.1.1.193
   NADPH + 5-Amino-6-(5'-phosphoribosylamino)uracil + H+ → NADP+ + 5-Amino-6-(5'-phosphoribitylamino)uracil  (cytosol)
   Genes: UMNK88_464

189. Pyrimidine phosphatase (PMDPHT), EC 3.1.3.-, 3.1.3.104
   H2O + 5-Amino-6-(5'-phosphoribitylamino)uracil → Phosphate + 4-(1-D-Ribitylamino)-5-aminouracil  (cytosol)

190. GTP diphosphokinase (GTPDPK), EC 2.7.6.5
   GTP + ATP → H+ + Guanosine 3'-diphosphate 5'-triphosphate + AMP  (cytosol)
   Genes: UMNK88_3467

191. Guanosine 3'-diphosphate 5'-triphosphate 3'-diphosphatase (GDPTPDP), EC 3.1.7.2
   Guanosine 3'-diphosphate 5'-triphosphate + H2O → GTP + Diphosphate  (cytosol)
   Genes: UMNK88_4455

192. Guanosine-5'-triphosphate,3'-diphosphate diphosphatase (GTPDPDP), EC 3.6.1.11, 3.6.1.40
   H2O + Guanosine 3'-diphosphate 5'-triphosphate → Phosphate + H+ + Guanosine 3',5'-bis(diphosphate)  (cytosol)
   Genes: UMNK88_4588

193. Hydroxyethylthiazole kinase (HETZK), EC 2.7.1.50
   4-Methyl-5-(2-hydroxyethyl)-thiazole + ATP → ADP + H+ + 4-Methyl-5-(2-phosphoethyl)-thiazole  (cytosol)
   Genes: UMNK88_2647

194. Hydroxymethylpyrimidine kinase (ATP) (HMPK1), EC 2.7.1.49
   4-Amino-5-hydroxymethyl-2-methylpyrimidine + ATP → ADP + 4-Amino-2-methyl-5-phosphomethylpyrimidine + H+  (cytosol)
   Genes: UMNK88_2646 or UMNK88_3020

195. Isochorismate synthase (ICHORS), EC 5.4.4.2
   chorismate ⇌ Isochorismate  (cytosol)
   Genes: UMNK88_2818

196. Isochorismatase (ICHORT), EC 3.3.2.1
   H2O + Isochorismate → 2,3-Dihydro-2,3-dihydroxybenzoate + Pyruvate  (cytosol)
   Genes: UMNK88_628

197. ICHORSi
   chorismate → Isochorismate  (cytosol)
   Genes: UMNK88_626

198. Lipoate-ATP adenylate transferase (LIPATPT), EC 2.7.7.63, 6.3.1.20
   Lipoate + ATP → Diphosphate + lipoyl-AMP  (cytosol)
   Genes: UMNK88_5305

199. Lipoyl-adenylate protein ligase (LIPAMPL)
   lipoyl-AMP → AMP + lipoate (protein bound)  (cytosol)
   Genes: UMNK88_5305

200. Lipoyl(octanoyl) transferase (LIPOCT)
   Octanoyl-ACP (n-C8:0ACP) + H+ → acyl carrier protein + octanoate (protein bound)  (cytosol)
   Genes: UMNK88_665

201. Malonyl-CoA methyltransferase (MALCOAMT)
   Malonyl-CoA + S-Adenosyl-L-methionine → S-Adenosyl-L-homocysteine + malonyl-CoA methyl ester  (cytosol)
   Genes: UMNK88_817

202. 3-Oxo-glutaryl-[ACP] methyl ester synthase (OGMEACPS)
   malonyl-CoA methyl ester + H+ + Malonyl-[acyl-carrier protein] → CoA + 3-Oxo-glutaryl-[acyl-carrier protein] methyl ester + CO2  (cytosol)
   Genes: UMNK88_1361

203. 3-Oxo-glutaryl-[ACP] methyl ester reductase (OGMEACPR)
   NADPH + 3-Oxo-glutaryl-[acyl-carrier protein] methyl ester + H+ → 3-Hydroxyglutaryl-[acyl-carrier protein] methyl ester + NADP+  (cytosol)
   Genes: UMNK88_1363

204. 3-Oxo-glutaryl-[ACP] methyl ester dehydratase (OGMEACPD), EC 4.2.1.59
   3-Hydroxyglutaryl-[acyl-carrier protein] methyl ester → H2O + Enoylglutaryl-[acyl-carrier protein] methyl ester  (cytosol)
   Genes: UMNK88_185

205. Enoylglutaryl-[ACP] methyl ester reductase (EGMEACPR), EC 1.3.1.10
   NADPH + H+ + Enoylglutaryl-[acyl-carrier protein] methyl ester → Glutaryl-[acyl-carrier protein] methyl ester + NADP+  (cytosol)
   Genes: UMNK88_1621

206. 3-Oxo-pimeloyl-[ACP] methyl ester synthase (OPMEACPS)
   Malonyl-[acyl-carrier protein] + H+ + Glutaryl-[acyl-carrier protein] methyl ester → 3-Oxo-pimeloyl-[acyl-carrier protein] methyl ester + acyl carrier protein + CO2  (cytosol)
   Genes: UMNK88_2876

207. 3-Oxo-pimeloyl-[ACP] methyl ester reductase (OPMEACPR)
   3-Oxo-pimeloyl-[acyl-carrier protein] methyl ester + NADPH + H+ → NADP+ + 3-Hydroxypimeloyl-[acyl-carrier protein] methyl ester  (cytosol)
   Genes: UMNK88_1363

208. 3-Oxo-pimeloyl-[ACP] methyl ester dehydratase (OPMEACPD), EC 4.2.1.59
   3-Hydroxypimeloyl-[acyl-carrier protein] methyl ester → Enoylpimeloyl-[acyl-carrier protein] methyl ester + H2O  (cytosol)
   Genes: UMNK88_185

209. Enoylpimeloyl-[ACP] methyl ester reductase (EPMEACPR), EC 1.3.1.10
   NADPH + Enoylpimeloyl-[acyl-carrier protein] methyl ester + H+ → Pimeloyl-[acyl-carrier protein] methyl ester + NADP+  (cytosol)
   Genes: UMNK88_1621

210. Pimeloyl-[ACP] methyl ester esterase (PMEACPE), EC 3.1.1.85
   H2O + Pimeloyl-[acyl-carrier protein] methyl ester → Pimeloyl-[acyl-carrier protein] + Methanol  (cytosol)
   Genes: UMNK88_4179

211. 3-methyl-2-oxobutanoate hydroxymethyltransferase (MOHMT), EC 2.1.2.11
   H2O + 5,10-Methylenetetrahydrofolate + 3-Methyl-2-oxobutanoate → 2-Dehydropantoate + 5,6,7,8-Tetrahydrofolate  (cytosol)
   Genes: UMNK88_134

212. 2-dehydropantoate 2-reductase (DPR), EC 1.1.1.169
   NADPH + 2-Dehydropantoate + H+ → (R)-Pantoate + NADP+  (cytosol)
   Genes: UMNK88_475 or UMNK88_4584

213. NAD diphosphatase (NADDP), EC 3.6.1.22, 3.6.1.9
   H2O + NAD+ → AMP + 2 H+ + NMN  (cytosol)
   Genes: UMNK88_4837 or UMNK88_3013

214. Nicotinamide-nucleotide adenylyltransferase (NMNAT), EC 2.7.7.1, 2.7.7.18
   H+ + NMN + ATP → Diphosphate + NAD+  (cytosol)
   Genes: UMNK88_5309 or UMNK88_675

215. Nicotinamide-nucleotide amidase (NMNDA), EC 3.5.1.42
   H2O + NMN → Ammonium + Nicotinate D-ribonucleotide  (cytosol)

216. NMN nucleosidase (NMNN), EC 3.2.2.14
   H2O + NMN → H+ + Nicotinamide + alpha-D-Ribose 5-phosphate  (cytosol)

217. Nicotinamidase (NNAM), EC 3.5.1.19
   H2O + Nicotinamide → Nicotinate + Ammonium  (cytosol)
   Genes: UMNK88_2233

218. NAD kinase (NADK), EC 2.7.1.23
   NAD+ + ATP → ADP + H+ + NADP+  (cytosol)
   Genes: UMNK88_3268

219. NAD nucleosidase (NADN), EC 3.2.2.5, 3.2.2.6, 3.5.1.-
   NAD+ + H2O → ADPribose + H+ + Nicotinamide  (cytosol)

220. NADP phosphatase (NADPPPS), EC 3.1.3.-, 3.1.3.1, 3.1.3.2
   H2O + NADP+ → NAD+ + Phosphate  (cytosol)

221. NAD synthase (nh3) (NADS1), EC 6.3.1.5, 6.3.5.1
   ATP + Ammonium + Deamino-NAD+ → AMP + H+ + NAD+ + Diphosphate  (cytosol)
   Genes: UMNK88_2204

222. Octanoate non-lipoylated apo domain ligase (OCTNLL)
   octanoate (n-C8:0) + H+ + ATP → AMP + Diphosphate + octanoate (protein bound)  (cytosol)
   Genes: UMNK88_5305

223. Thiamine kinase (TMK), EC 2.7.1.89
   Thiamin + ATP → ADP + H+ + Thiamin monophosphate  (cytosol)
   Genes: UMNK88_1377

224. Tyrosine lyase (TYRL), EC 4.1.99.19
   NADPH + L-Tyrosine + S-Adenosyl-L-methionine → H+ + L-Methionine + p-Cresol + 5'-Deoxyadenosine + NADP+ + dehydroglycine  (cytosol)
   Genes: UMNK88_4831

225. Biotin sulfoxide reductase (BSORx)
   NADH + d-biotin d-sulfoxide + H+ → H2O + NAD+ + Biotin  (cytosol)
   Genes: UMNK88_4333

226. Nmn hydrolysis (NMNR), EC 3.1.3.-, 3.1.3.5
   NMN + H2O → Phosphate + N-Ribosylnicotinamide  (extracellular)
   Genes: UMNK88_3446

227. Ribosylnicotinamide kinase (RNMK), EC 2.7.1.22
   N-Ribosylnicotinamide + ATP → ADP + H+ + NMN  (cytosol)
   Genes: UMNK88_5309

228. Biotin sulfoxide reductase (BSORy), EC 1.-.-.-
   d-biotin d-sulfoxide + H+ + NADPH → H2O + Biotin + NADP+  (cytosol)
   Genes: UMNK88_4333